One subsystem of P3_C3 (Mvgnu/glyclact), a genome-scale metabolic model of an organism or community that the file does not name: 89 reactions and 67 genes.
The model file names no subsystems; reactions are grouped by the subsystem or pathway that their identifiers have in BiGG, VMH, KEGG or MetaCyc, so a group may be only a fragment of its pathway.

reaction | equation | compartment | EC | gene rule | PMID
4-amino-4-deoxychorismate synthase | Chorismate + L-Glutamine -> 4-amino-4-deoxychorismate + L-Glutamate | cytosol | 2.6.1.85 | POJMIMBI_01419 and POJMIMBI_01420 | -
4-aminobenzoate synthase | 4-amino-4-deoxychorismate -> 4-Aminobenzoate + H+ + Pyruvate | cytosol | 4.1.3.38 | POJMIMBI_01862 or (POJMIMBI_01419 and POJMIMBI_01420) | -
1-deoxy-D-xylulose 5-phosphate synthase | Glyceraldehyde 3-phosphate + H+ + Pyruvate -> CO2 + 1-deoxy-D-xylulose 5-phosphate | cytosol | 2.2.1.7 | POJMIMBI_00601 | -
1-deoxy-D-xylulose reductoisomerase | 1-deoxy-D-xylulose 5-phosphate + H+ + NADPH -> 2-C-methyl-D-erythritol 4-phosphate + NADP+ | cytosol | 1.1.1.267 | - | -
Pyridoxine 5'-phosphate synthase | 1-deoxy-D-xylulose 5-phosphate + NAD+ + O-Phospho-4-hydroxy-L-threonine -> CO2 + 2 H2O + H+ + NADH + Pyridoxine 5'-phosphate + Phosphate | cytosol | - | - | -
Pyridoxine 5-phosphate phosphatase | H2O + Pyridoxine 5'-phosphate -> Phosphate + Pyridoxine | cytosol | 3.1.3.74 | POJMIMBI_01136 | -
Dihydrofolate synthase | ATP + Dihydropteroate + L-Glutamate -> ADP + 7,8-Dihydrofolate + H+ + Phosphate | cytosol | 6.3.2.12, 6.3.2.17 | POJMIMBI_01901 | -
Dihydrofolate reductase | 7,8-Dihydrofolate + H+ + NADPH <-> NADP+ + 5,6,7,8-Tetrahydrofolate | cytosol | 1.5.1.3 | POJMIMBI_01252 or POJMIMBI_01893 | -
O-Phospho-4-hydroxy-L-threonine:2-oxoglutarate aminotransferase | L-Glutamate + 2-Oxo-3-hydroxy-4-phosphobutanoate <-> 2-Oxoglutarate + O-Phospho-4-hydroxy-L-threonine | cytosol | 2.6.1.52 | POJMIMBI_01829 | -
2-succinyl-5-enolpyruvyl-6-hydroxy-3-cyclohexene-1-carboxylate synthase | 2-Oxoglutarate + H+ + Isochorismate -> 2-succinyl-5-enolpyruvyl-6-hydroxy-3-cyclohexene-1-carboxylate + CO2 | cytosol | 2.2.1.9 | - | -
2-succinyl-6-hydroxy-2,4-cyclohexadiene 1-carboxylate synthase | 2-succinyl-5-enolpyruvyl-6-hydroxy-3-cyclohexene-1-carboxylate -> 2-Succinyl-6-hydroxy-2,4-cyclohexadiene-1-carboxylate + Pyruvate | cytosol | 4.2.99.20 | POJMIMBI_00892 | -
O-succinylbenzoate-CoA synthase | 2-Succinyl-6-hydroxy-2,4-cyclohexadiene-1-carboxylate -> H2O + O-Succinylbenzoate | cytosol | 4.2.1.113 | POJMIMBI_00895 | -
O-succinylbenzoate-CoA ligase | ATP + CoA + O-Succinylbenzoate -> AMP + Diphosphate + O-Succinylbenzoyl-CoA | cytosol | 6.2.1.26 | POJMIMBI_00894 or POJMIMBI_01049 | -
Naphthoate synthase | O-Succinylbenzoyl-CoA -> CoA + 1,4-Dihydroxy-2-naphthoate | cytosol | 4.1.3.36 | POJMIMBI_00893 | -
S-adenosylmethione:2-demthylmenaquinole methyltransferase (menaquinone 8) | 2-Demethylmenaquinol 8 + S-Adenosyl-L-methionine -> S-Adenosyl-L-homocysteine + H+ + Menaquinol 8 | cytosol | 2.1.1.163 | - | -
S-adenosylmethione:2-demethylmenaquinone methyltransferase | 2-Demethylmenaquinone 8 + S-Adenosyl-L-methionine -> S-Adenosyl-L-homocysteine + H+ + Menaquinone 8 | cytosol | - | POJMIMBI_00597 | -
5-amino-6-(5-phosphoribosylamino)uracil reductase | 5-Amino-6-(5'-phosphoribosylamino)uracil + H+ + NADPH -> 5-Amino-6-(5'-phosphoribitylamino)uracil + NADP+ | cytosol | 1.1.1.193 | POJMIMBI_01474 | -
Pyrimidine phosphatase | 5-Amino-6-(5'-phosphoribitylamino)uracil + H2O -> 4-(1-D-Ribitylamino)-5-aminouracil + Phosphate | cytosol | 3.1.3.-, 3.1.3.104 | POJMIMBI_01040 or POJMIMBI_01407 | -
Riboflavin synthase | 4-(1-D-Ribitylamino)-5-aminouracil + 3,4-dihydroxy-2-butanone 4-phosphate -> 6,7-Dimethyl-8-(1-D-ribityl)lumazine + 2 H2O + Phosphate | cytosol | 2.5.1.78, 2.5.1.9 | POJMIMBI_01473 | -
Riboflavin synthase | 2 6,7-Dimethyl-8-(1-D-ribityl)lumazine -> 4-(1-D-Ribitylamino)-5-aminouracil + Riboflavin C17H20N4O6 | cytosol | 2.5.1.9 | POJMIMBI_01471 | -
Flavin reductase | H+ + NADPH + Riboflavin C17H20N4O6 -> NADP+ + Reduced riboflavin | cytosol | 1.5.1.30, 1.5.1.41 | POJMIMBI_01834 | -
Riboflavin kinase | ATP + Riboflavin C17H20N4O6 -> ADP + FMN C17H19N4O9P + H+ | cytosol | 2.7.1.26 | POJMIMBI_02144 | -
FMN adenylyltransferase | ATP + FMN C17H19N4O9P + H+ -> FAD + Diphosphate | cytosol | 2.7.7.2 | POJMIMBI_02144 | -
FMN reductase | FMN C17H19N4O9P + H+ + NADH -> Reduced FMN + NAD+ | cytosol | 1.5.1.-, 1.5.1.36, 1.5.1.39, 1.5.1.41, 1.5.1.42 | POJMIMBI_00619 | -
FMN reductase | FMN C17H19N4O9P + H+ + NADPH -> Reduced FMN + NADP+ | cytosol | 1.5.1.-, 1.5.1.38, 1.5.1.39 | POJMIMBI_01834 | -
3,4-Dihydroxy-2-butanone-4-phosphate synthase | D-Ribulose 5-phosphate -> 3,4-dihydroxy-2-butanone 4-phosphate + Formate | cytosol | 4.1.99.12 | POJMIMBI_01472 | -
2 3 dihydroxybenzoylserine hydrolase | 2,3-dihydroxybenzoylserine + H2O -> 2,3-Dihydroxybenzoate + L-Serine | cytosol | - | - | -
2,3-dihydro-2,3-dihydroxybenzoate dehydrogenase | 2,3-Dihydro-2,3-dihydroxybenzoate + NAD+ <-> 2,3-Dihydroxybenzoate + H+ + NADH | cytosol | 1.3.1.28 | POJMIMBI_01055 | -
1-hydroxy-2-methyl-2-(E)-butenyl 4-diphosphate reductase (dmpp) | 1-hydroxy-2-methyl-2-(E)-butenyl 4-diphosphate + H+ + NADH -> Dimethylallyl diphosphate + H2O + NAD+ | cytosol | 1.17.1.2 | POJMIMBI_00789 | -
Dimethylallyltranstransferase | Dimethylallyl diphosphate + Isopentenyl diphosphate -> Geranyl diphosphate + Diphosphate | cytosol | 2.5.1.1 | POJMIMBI_02523 | -
Geranyltranstransferase | Geranyl diphosphate + Isopentenyl diphosphate -> Farnesyl diphosphate + Diphosphate | cytosol | 2.5.1.10 | POJMIMBI_02523 | -
Octaprenyl pyrophosphate synthase | Farnesyl diphosphate + 5 Isopentenyl diphosphate -> All-trans-Octaprenyl diphosphate + 5 Diphosphate | cytosol | 2.5.1.90 | - | -
Undecaprenyl diphosphate synthase | Farnesyl diphosphate + 8 Isopentenyl diphosphate + H+ -> 8 Diphosphate + Undecaprenyl diphosphate | cytosol | 2.5.1.31 | POJMIMBI_01447 and POJMIMBI_02059 | -
Isopentenyl-diphosphate D-isomerase | Isopentenyl diphosphate <-> Dimethylallyl diphosphate | cytosol | 5.3.3.2 | POJMIMBI_00072 | -
Erythrose 4-phosphate dehydrogenase | D-Erythrose 4-phosphate + H2O + NAD+ <-> 4-Phospho-D-erythronate + 2 H+ + NADH | cytosol | 1.2.1.72 | - | -
Erythronate 4-phosphate (4per) dehydrogenase | 4-Phospho-D-erythronate + NAD+ <-> H+ + NADH + 2-Oxo-3-hydroxy-4-phosphobutanoate | cytosol | 1.1.1.290 | - | -
FAD reductase | FAD + H+ + NADPH -> FADH2 + NADP+ | cytosol | 1.5.1.30, 1.5.1.45 | POJMIMBI_01834 | -
GDP diphosphokinase | ATP + GDP -> AMP + H+ + Guanosine 3',5'-bis(diphosphate) | cytosol | 2.7.6.5 | POJMIMBI_02508 | -
Guanosine-3',5'-bis(diphosphate) 3'-diphosphatase | H2O + Guanosine 3',5'-bis(diphosphate) -> GDP + Diphosphate | cytosol | 3.1.7.2 | POJMIMBI_02508 | -
Glutamyl-tRNA reductase | L-Glutamyl-tRNA(Glu) + H+ + NADPH -> L-Glutamate 1-semialdehyde + NADP+ + TRNA (Glu) | cytosol | 1.2.1.70 | - | -
GSEALD | L-Glutamate 1-semialdehyde + H2O + NADP+ -> L-Glutamate + 2 H+ + NADPH | cytosol | - | - | -
Glutathione oxidoreductase | Oxidized glutathione + H+ + NADPH <-> 2 Reduced glutathione + NADP+ | cytosol | 1.8.1.7 | POJMIMBI_00780 | -
Formaldehyde glutathione ligase (spontaneous) | Formaldehyde + Reduced glutathione <-> Hydroxymethylglutathione | cytosol | 4.4.1.22 | none (spontaneous) | -
Formaldehyde dehydrogenase | Hydroxymethylglutathione + NAD+ <-> S-Formylglutathione + H+ + NADH | cytosol | 1.1.1.284 | - | -
S-Formylglutathione hydralase | S-Formylglutathione + H2O -> Formate + Reduced glutathione + H+ | cytosol | 3.1.2.12 | POJMIMBI_00702 | -
Glutathione hydralase (periplasmic) | Reduced glutathione + H2O -> Cys Gly + L-Glutamate | periplasm | 3.4.19.13 | - | -
GTP cyclohydrolase I | GTP + H2O -> 2-Amino-4-hydroxy-6-(erythro-1,2,3-trihydroxypropyl)dihydropteridine triphosphate + Formate + H+ | cytosol | 3.5.4.16 | POJMIMBI_01898 | -
Dihydroneopterin triphosphate pyrophosphatase | 2-Amino-4-hydroxy-6-(erythro-1,2,3-trihydroxypropyl)dihydropteridine triphosphate + H2O -> Dihydroneopterin monophosphate + H+ + Diphosphate | cytosol | 3.6.1.67 | POJMIMBI_00301 or POJMIMBI_00742 or POJMIMBI_01771 or POJMIMBI_02260 | -
Dihydroneopterin monophosphate dephosphorylase | Dihydroneopterin monophosphate + H2O -> Dihydroneopterin + Phosphate | cytosol | 3.6.1.- | POJMIMBI_00742 or POJMIMBI_01771 | -
GTP diphosphokinase | ATP + GTP -> AMP + Guanosine 3'-diphosphate 5'-triphosphate + H+ | cytosol | 2.7.6.5 | POJMIMBI_00113 or POJMIMBI_00451 | -
Guanosine-5'-triphosphate,3'-diphosphate diphosphatase | Guanosine 3'-diphosphate 5'-triphosphate + H2O -> H+ + Phosphate + Guanosine 3',5'-bis(diphosphate) | cytosol | 3.6.1.11, 3.6.1.40 | - | -
Hydroxyethylthiazole kinase | 4-Methyl-5-(2-hydroxyethyl)-thiazole + ATP -> 4-Methyl-5-(2-phosphoethyl)-thiazole + ADP + H+ | cytosol | 2.7.1.50 | POJMIMBI_01362 | -
Thiamine-phosphate diphosphorylase | 2-Methyl-4-amino-5-hydroxymethylpyrimidine diphosphate + 4-Methyl-5-(2-phosphoethyl)-thiazole + H+ -> Diphosphate + Thiamin monophosphate | cytosol | 2.5.1.3 | POJMIMBI_01360 | -
Hydroxymethylpyrimidine kinase (ATP) | 4-Amino-5-hydroxymethyl-2-methylpyrimidine + ATP -> 4-Amino-2-methyl-5-phosphomethylpyrimidine + ADP + H+ | cytosol | 2.7.1.49 | POJMIMBI_00040 or POJMIMBI_01361 | -
Phosphomethylpyrimidine kinase | 4-Amino-2-methyl-5-phosphomethylpyrimidine + ATP -> 2-Methyl-4-amino-5-hydroxymethylpyrimidine diphosphate + ADP | cytosol | 2.7.4.7 | POJMIMBI_00040 or POJMIMBI_01361 | -
2-Methyl-4-amino-5-hydroxymethylpyrimidine diphosphatase | 2-Methyl-4-amino-5-hydroxymethylpyrimidine diphosphate + H2O -> 4-Amino-2-methyl-5-phosphomethylpyrimidine + H+ + Phosphate | cytosol | - | POJMIMBI_00584 | -
Isochorismate synthase | Chorismate <-> Isochorismate | cytosol | 5.4.4.2 | POJMIMBI_00890 | -
Isochorismatase | H2O + Isochorismate -> 2,3-Dihydro-2,3-dihydroxybenzoate + Pyruvate | cytosol | 3.3.2.1 | POJMIMBI_01517 or POJMIMBI_01989 | -
1-hydroxy-2-methyl-2-(E)-butenyl 4-diphosphate reductase (ipdp) | 1-hydroxy-2-methyl-2-(E)-butenyl 4-diphosphate + H+ + NADH -> H2O + Isopentenyl diphosphate + NAD+ | cytosol | 1.17.1.2 | POJMIMBI_00789 | -
Lipoyl-adenylate protein ligase | Lipoyl-AMP -> AMP + Lipoate (protein bound) | cytosol | - | POJMIMBI_00495 | -
L threonine kinase | ATP + L-Threonine -> ADP + H+ + L-Threonine O-3-phosphate | cytosol | 2.7.1.177 | POJMIMBI_01717 | -
2-C-methyl-D-erythritol 2,4-cyclodiphosphate synthase | 2-phospho-4-(cytidine 5'-diphospho)-2-C-methyl-D-erythritol -> 2-C-methyl-D-erythritol 2,4-cyclodiphosphate + CMP | cytosol | 4.6.1.12 | - | -
NAD diphosphatase | H2O + NAD+ -> AMP + 2 H+ + NMN | cytosol | 3.6.1.22, 3.6.1.9 | POJMIMBI_02102 | -
Nicotinamide-nucleotide adenylyltransferase | ATP + H+ + NMN -> NAD+ + Diphosphate | cytosol | 2.7.7.1, 2.7.7.18 | POJMIMBI_00298 or POJMIMBI_01222 or POJMIMBI_02117 | -
NAD kinase | ATP + NAD+ -> ADP + H+ + NADP+ | cytosol | 2.7.1.23 | POJMIMBI_00112 | -
NAD nucleosidase | H2O + NAD+ -> ADPribose + H+ + Nicotinamide | cytosol | 3.2.2.5, 3.2.2.6, 3.5.1.- | - | -
Nicotinamidase | H2O + Nicotinamide -> Nicotinate + Ammonium | cytosol | 3.5.1.19 | POJMIMBI_00257 or POJMIMBI_01480 | -
Nicotinic acid mononucleotide pyrophosphorylase | ATP + H2O + Nicotinate + 5-Phospho-alpha-D-ribose 1-diphosphate -> ADP + Nicotinate D-ribonucleotide + Phosphate + Diphosphate | cytosol | 6.3.4.21 | - | -
NAD synthase (nh3) | ATP + Deamino-NAD+ + Ammonium -> AMP + H+ + NAD+ + Diphosphate | cytosol | 6.3.1.5, 6.3.5.1 | POJMIMBI_02121 | -
Porphobilinogen synthase | 2 5-Amino-4-oxopentanoate -> 2 H2O + H+ + Porphobilinogen | cytosol | 4.2.1.24 | - | -
Hydroxymethylbilane synthase | H2O + 4 Porphobilinogen -> Hydroxymethylbilane + 4 Ammonium | cytosol | 2.5.1.61, 4.3.1.8 | - | -
Uroporphyrinogen-III synthase | Hydroxymethylbilane -> H2O + Uroporphyrinogen III | cytosol | 4.2.1.75 | - | -
Uroporphyrinogen decarboxylase (uroporphyrinogen III) | 4 H+ + Uroporphyrinogen III -> 4 CO2 + Coproporphyrinogen III | cytosol | 4.1.1.37 | - | -
Coproporphyrinogen oxidase (O2 required) | Coproporphyrinogen III + 2 H+ + O2 -> 2 CO2 + 2 H2O + Protoporphyrinogen IX | cytosol | 1.3.3.3 | POJMIMBI_01880 | -
Protoporphyrinogen oxidase (aerobic) | 1.5 O2 + Protoporphyrinogen IX -> 3 H2O + Protoporphyrin | cytosol | 1.3.3.4 | POJMIMBI_01824 | -
Ferrochelatase | Fe2+ + Protoporphyrin -> 2 H+ + Protoheme | cytosol | 4.99.1.1 | POJMIMBI_01071 | -
Pyridoxal 5-phosphate phosphatase | H2O + Pyridoxal 5'-phosphate -> Phosphate + Pyridoxal | cytosol | 3.1.3.74 | POJMIMBI_00584 or POJMIMBI_01136 or POJMIMBI_02251 | -
Ribosylnicotinamide kinase | ATP + N Ribosylnicotinamide -> ADP + H+ + NMN | cytosol | 2.7.1.22 | POJMIMBI_01222 | -
L-aspartate oxidase | L-Aspartate + Fumarate -> H+ + Iminoaspartate + Succinate | cytosol | 1.5.99 | - | -
Quinolinate synthase | Dihydroxyacetone phosphate + Iminoaspartate -> 2 H2O + Phosphate + Quinolinate | cytosol | 2.5.1.72 | - | -
Nicotinate-nucleotide diphosphorylase (carboxylating) | 2 H+ + 5-Phospho-alpha-D-ribose 1-diphosphate + Quinolinate -> CO2 + Nicotinate D-ribonucleotide + Diphosphate | cytosol | 2.4.2.19 | - | -
3-methyl-2-oxobutanoate hydroxymethyltransferase | 3-Methyl-2-oxobutanoate + H2O + 5,10-Methylenetetrahydrofolate -> 2-Dehydropantoate + 5,6,7,8-Tetrahydrofolate | cytosol | 2.1.2.11 | - | -
2-dehydropantoate 2-reductase | 2-Dehydropantoate + H+ + NADPH -> NADP+ + (R)-Pantoate | cytosol | 1.1.1.169 | - | -
Pantothenate synthase | Beta-Alanine + ATP + (R)-Pantoate -> AMP + H+ + (R)-Pantothenate + Diphosphate | cytosol | 6.3.2.1 | - | -
Pantothenate kinase | ATP + (R)-Pantothenate -> D-4'-Phosphopantothenate + ADP + H+ | cytosol | 2.7.1.33 | POJMIMBI_02362 | -
Phosphopantothenate-cysteine ligase | D-4'-Phosphopantothenate + CTP + L-Cysteine -> N-((R)-4-Phosphopantothenoyl)-L-cysteine + CMP + H+ + Diphosphate | cytosol | 6.3.2.5 | POJMIMBI_01782 | -
Phosphopantothenoylcysteine decarboxylase | N-((R)-4-Phosphopantothenoyl)-L-cysteine + H+ -> CO2 + Pantetheine 4'-phosphate | cytosol | 4.1.1.36 | POJMIMBI_01781 or POJMIMBI_01782 | -
Pantetheine-phosphate adenylyltransferase | ATP + H+ + Pantetheine 4'-phosphate -> Dephospho-CoA + Diphosphate | cytosol | 2.7.7.3 | POJMIMBI_02391 | -
Dephospho-CoA kinase | ATP + Dephospho-CoA -> ADP + CoA + H+ | cytosol | 2.7.1.24 | POJMIMBI_01874 | -

Genes: POJMIMBI_00584, POJMIMBI_01862, POJMIMBI_01419, POJMIMBI_01420, POJMIMBI_00597, POJMIMBI_01474, POJMIMBI_01880, POJMIMBI_01472, POJMIMBI_01055, POJMIMBI_01252, POJMIMBI_01893, POJMIMBI_01901, POJMIMBI_02523, POJMIMBI_00789, POJMIMBI_00742, POJMIMBI_01771, POJMIMBI_00301, POJMIMBI_02260, POJMIMBI_01874, POJMIMBI_00601, POJMIMBI_01834, POJMIMBI_01071, POJMIMBI_02144, POJMIMBI_00619, POJMIMBI_02508, POJMIMBI_00780, POJMIMBI_01898, POJMIMBI_00113, POJMIMBI_00451, POJMIMBI_01362, POJMIMBI_00040, POJMIMBI_01361, POJMIMBI_00890, POJMIMBI_01517, POJMIMBI_01989, POJMIMBI_00072, POJMIMBI_00495, POJMIMBI_01717, POJMIMBI_02102, POJMIMBI_00112, POJMIMBI_02121, POJMIMBI_00298, POJMIMBI_01222, POJMIMBI_02117, POJMIMBI_00257, POJMIMBI_01480, POJMIMBI_00893, POJMIMBI_01829, POJMIMBI_01136, POJMIMBI_01040, POJMIMBI_01407, POJMIMBI_02362, POJMIMBI_01781, POJMIMBI_01782, POJMIMBI_01824, POJMIMBI_02391, POJMIMBI_02251, POJMIMBI_01473, POJMIMBI_01471, POJMIMBI_00702, POJMIMBI_00892, POJMIMBI_00894, POJMIMBI_01049, POJMIMBI_00895, POJMIMBI_01360, POJMIMBI_01447, POJMIMBI_02059

Subsystem: Cofactor and Prosthetic Group Biosynthesis